Path2Models BMID000000142831: Chloroalkane and chloroalkene degradation
Organism: Providencia stuartii (strain MRSN 2154)
4 reactions and 4 genes.
The model assigns no subsystems; reactions are grouped by the KEGG pathway of their KEGG reaction, so a group may be only a fragment of its pathway. Arrows are two-way because the pipeline did not curate directions.

reaction | equation | compartment | EC | gene rule | PMID
MNXR15972_i: trans-3-Chloro-2-propene-1-ol:NAD+ oxidoreductase | H(+) + NADH(2-) + trans-3-Chloroallyl aldehyde <=> 3-chloroprop-2-en-1-ol + NAD(+) | intracellular | 1.1.1.1 | S70_00650 or S70_20825 | -
MNXR15973_i: cis-3-chloro-2-propene-1-ol:NAD+ oxidoreductase | H(+) + NADH(2-) + cis-3-Chloroallyl aldehyde <=> cis-3-chloroprop-2-en-1-ol + NAD(+) | intracellular | 1.1.1.1 | S70_00650 or S70_20825 | -
MNXR61047_i: toluene dioxygenase | 4 H(+) + 3 Cl(-) + glyoxylate + NAD(+) <=> H(+) + NADH(2-) + trichloroethene + H2O + dioxygen | intracellular | 1.14.12.11 | S70_19015 or S70_19045 | -
MNXR61048_i: toluene dioxygenase | 5 H(+) + 2 formate + 3 Cl(-) + NAD(+) <=> H(+) + NADH(2-) + trichloroethene + 2 H2O + dioxygen | intracellular | 1.14.12.11 | S70_19015 or S70_19045 | -

Genes: S70_00650, S70_20825, S70_19015, S70_19045